# Cardiolipin Biosynthesis CL(16:0/i-16:0/20:0/i-20:0) (SMP0639429)

Organism: Rattus norvegicus
Category: Metabolite Pathway / Metabolic
Propagated by homology from SMP0208580

## Description
Cardiolipin (CL) is an important component of the inner mitochondrial membrane where it constitutes about 20% of the total lipid composition. It is essential for the optimal function of numerous enzymes that are involved in mitochondrial energy metabolism (Wikipedia). Cardiolipin biosynthesis occurs mainly in the mitochondria, but there also exists an alternative synthesis route for CDP-diacylglycerol that takes place in the endoplasmic reticulum. This second route may supplement this pathway. All membrane-localized enzymes are coloured dark green in the image. First, dihydroxyacetone phosphate (or glycerone phosphate) from glycolysis is used by the cytosolic enzyme glycerol-3-phosphate dehydrogenase [NAD(+)] to synthesize sn-glycerol 3-phosphate. Second, the mitochondrial outer membrane enzyme glycerol-3-phosphate acyltransferase esterifies an acyl-group to the sn-1 position of sn-glycerol 3-phosphate to form 1-acyl-sn-glycerol 3-phosphate (lysophosphatidic acid or LPA). Third, the enzyme 1-acyl-sn-glycerol-3-phosphate acyltransferase converts LPA into phosphatidic acid (PA or 1,2-diacyl-sn-glycerol 3-phosphate) by esterifying an acyl-group to the sn-2 position of the glycerol backbone. PA is then transferred to the inner mitochondrial membrane to continue cardiolipin synthesis. Fourth, magnesium-dependent phosphatidate cytidylyltransferase catalyzes the conversion of PA into CDP-diacylglycerol. Fifth, CDP-diacylglycerol--glycerol-3-phosphate 3-phosphatidyltransferase synthesizes phosphatidylglycerophosphate (PGP). Sixth, phosphatidylglycerophosphatase and protein-tyrosine phosphatase dephosphorylates PGP to form phosphatidylglycerol (PG). Last, cardiolipin synthase catalyzes the synthesis of cardiolipin by transferring a phosphatidyl group from a second CDP-diacylglycerol to PG. It requires a divalent metal cation cofactor.

## References
PMID 15057822, PMID 22673903, PMID 15489334, PMID 15632090